135 (SBRG/bigg_models): Methionine Metabolism
Organism: an organism or community that the file does not name
14 reactions and 13 genes.

1. S-adenosylhomocysteine nucleosidase, EC 3.2.2.9
   H2O + S-Adenosyl-L-homocysteine -> S-Ribosyl-L-homocysteine + Adenine  (cytosol)
   Genes: ECIAI1_0158

2. S-ribosylhomocysteine cleavage enzyme, EC 4.4.1.21
   S-Ribosyl-L-homocysteine -> L-Homocysteine + 4,5-dihydroxy-2,3-pentanedione  (cytosol)
   Genes: ECIAI1_2782

3. 4,5-dihydroxy-2,3-pentanedione cyclization (spontaneous)
   4,5-dihydroxy-2,3-pentanedione -> (2R,4S)-2-methyl-2,4-dihydroxydihydrofuran-3-one  (cytosol)
   Genes: none (spontaneous)

4. (2R,4S)-2-methyl-2,3,3,4-tetrahydroxytetrahydrofuran synthesis (spontaneous)
   (2R,4S)-2-methyl-2,4-dihydroxydihydrofuran-3-one + H2O -> (2R,4S)-2-methyl-2,3,3,4-tetrahydroxytetrahydrofuran  (cytosol)
   Genes: none (spontaneous)

5. 4,5-dihydroxy-2,3-pentanedione cyclization (spontaneous)
   4,5-dihydroxy-2,3-pentanedione -> H2O + 4-hydroxy-5-methyl-3-2H-furanone  (cytosol)
   Genes: none (spontaneous)

6. Methionine synthase, EC 2.1.1.13
   5-Methyltetrahydrofolate + L-Homocysteine -> L-Methionine + 5,6,7,8-Tetrahydrofolate + H+  (cytosol)
   Genes: ECIAI1_4241 or ECIAI1_4024

7. Methionine adenosyltransferase, EC 2.5.1.6
   ATP + L-Methionine + H2O -> S-Adenosyl-L-methionine + Phosphate + Diphosphate  (cytosol)
   Genes: ECIAI1_3075

8. Methionine oxidation (spontaneous)
   Hydrogen peroxide + L-Methionine -> H2O + L-Methionine Sulfoxide  (cytosol)
   Genes: none (spontaneous)

9. L-methionine-S-oxide reductase, EC 1.8.4.13, 1.8.4.14
   L-Methionine Sulfoxide + Reduced thioredoxin -> Oxidized thioredoxin + L-Methionine + H2O  (cytosol)
   Genes: (ECIAI1_4452 and ECIAI1_2700) or (ECIAI1_4452 and ECIAI1_3967)

10. Methionine oxidation 2 (spontaneous)
   Hydrogen peroxide + L-Methionine -> H2O + L-methionine-R-sulfoxide  (cytosol)
   Genes: none (spontaneous)

11. L-methionine-R-sulfoxide reductase, EC 1.8.4.14
   L-methionine-R-sulfoxide + Reduced thioredoxin -> L-Methionine + Oxidized thioredoxin + H2O  (cytosol)
   Genes: (ECIAI1_1842 and ECIAI1_2700) or (ECIAI1_1842 and ECIAI1_3967)

12. Homoserine O-succinyltransferase, EC 2.3.1.46
   L-Homoserine + Succinyl-CoA -> O-Succinyl-L-homoserine + Coenzyme A  (cytosol)
   Genes: ECIAI1_4233

13. O-succinylhomoserine lyase (L-cysteine), EC 2.5.1.48
   O-Succinyl-L-homoserine + L-Cysteine -> Succinate + H+ + L-Cystathionine  (cytosol)
   Genes: ECIAI1_4148

14. Cystathionine b-lyase, EC 4.4.1.8
   H2O + L-Cystathionine -> Ammonium + Pyruvate + L-Homocysteine  (cytosol)
   Genes: ECIAI1_1673 or ECIAI1_3156

Genes: ECIAI1_0158, ECIAI1_1673, ECIAI1_3156, ECIAI1_4233, ECIAI1_3075, ECIAI1_4241, ECIAI1_4024, ECIAI1_4452, ECIAI1_2700, ECIAI1_3967, ECIAI1_1842, ECIAI1_2782, ECIAI1_4148